One subsystem of Path2Models BMID000000142772, a genome-scale metabolic model of Pseudomonas stutzeri RCH2: 24 reactions and 27 genes.
The model assigns no subsystems; reactions are grouped by the KEGG pathway of their KEGG reaction, so a group may be only a fragment of its pathway. Arrows are two-way because the pipeline did not curate directions.

- H(+) + phosphate + L-selenocysteinyl-tRNA(Sec) <=> selenophosphate + L-seryl-tRNA(Sec) in the intracellular. selenophosphate:L-seryl-tRNASec selenium transferase (EC 2.9.1.1), encoded by Psest_4108. KEGG R08219.
- H(+) + ATP + L-serine + tRNA(Sec) <=> diphosphate(3-) + AMP + L-seryl-tRNA(Sec) in the intracellular. L-serine:tRNASec ligase (AMP-forming) (EC 6.1.1.11), encoded by Psest_2036. KEGG R08218.
- ATP + L-glutamate + tRNA(Glu) <=> diphosphate(3-) + AMP + L-glutamyl-tRNA(Glu) in the intracellular. L-glutamate:tRNA(Glu) ligase (AMP-forming) (EC 6.1.1.17, 6.1.1.24), encoded by Psest_1297. KEGG R05578.
- H2O + ATP + L-glutamine zwitterion + L-glutamyl-tRNA(Glu) <=> 2 H(+) + ADP + L-glutamate + Gln-tRNA(Gln) + phosphate in the intracellular. Glu-tRNA(Gln):L-glutamine amido-ligase(ADP-forming) (EC 6.3.5.7), encoded by Psest_3328 or Psest_3329 or Psest_3330. KEGG R03905.
- H(+) + diphosphate(3-) + AMP + Gln-tRNA(Gln) <=> ATP + L-glutamine zwitterion + tRNA(Gln) in the intracellular. L-Glutamine:tRNA(Gln) ligase (AMP-forming) (EC 6.1.1.18), encoded by Psest_2303. KEGG R03652.
- H2O + ATP + L-glutamine zwitterion + L-aspartyl-tRNA(Asn) <=> 2 H(+) + ADP + L-glutamate + Asn-tRNA(Asn) + phosphate in the intracellular. Asp-tRNA(Asn):L-glutamine amido-ligase (ADP-forming) (EC 6.3.5.6), encoded by Psest_3328 or Psest_3329 or Psest_3330. KEGG R04212.
- H(+) + diphosphate(3-) + AMP + L-isoleucyl-tRNA(Ile) <=> L-isoleucine zwitterion + ATP + tRNA(Ile) in the intracellular. L-Isoleucine:tRNA(Ile) ligase (AMP-forming) (EC 6.1.1.5), encoded by Psest_3379. KEGG R03656.
- H(+) + diphosphate(3-) + AMP + L-histidyl-tRNA(His) <=> L-histidine zwitterion + ATP + tRNA(His) in the intracellular. L-Histidine:tRNA(His) ligase (AMP-forming) (EC 6.1.1.21), encoded by Psest_1263. KEGG R03655.
- H(+) + diphosphate(3-) + AMP + L-phenylalanyl-tRNA(Phe) <=> ATP + tRNA(Phe) + L-phenylalanine in the intracellular. L-Phenylalanine:tRNA(Ala) ligase (AMP-forming) (EC 6.1.1.20), encoded by Psest_1972 or Psest_1973. KEGG R03660.
- 2 H(+) + diphosphate(3-) + AMP + Arg-tRNA(Arg) <=> ATP + L-argininium(1+) + tRNA(Arg) in the intracellular. L-Arginine:tRNA(Arg) ligase (AMP-forming) (EC 6.1.1.19), encoded by Psest_3725. KEGG R03646.
- H(+) + ATP + L-cysteine zwitterion + tRNA(Cys) <=> diphosphate(3-) + AMP + L-cysteinyl-tRNA(Cys) in the intracellular. L-Cysteine:tRNA(Cys) ligase (AMP-forming) (EC 6.1.1.16), encoded by Psest_2302. KEGG R03650.
- H(+) + diphosphate(3-) + AMP + glycyl-tRNA(Gly) <=> glycine + ATP + tRNA(Gly) in the intracellular. glycine:tRNA(Gly) ligase (AMP-forming) (EC 6.1.1.14), encoded by Psest_0010 or Psest_0011. KEGG R03654.
- ATP + L-aspartate(1-) + tRNA(Asp) <=> diphosphate(3-) + AMP + L-aspartyl-tRNA(Asn) in the intracellular. L-Aspartate:tRNA(Asp) ligase (AMP-forming) (EC 6.1.1.12, 6.1.1.23), encoded by Psest_1493. KEGG R05577.
- H(+) + diphosphate(3-) + AMP + L-seryl-tRNA(Ser) <=> ATP + L-serine + tRNA(Ser) in the intracellular. L-Serine:tRNA(Ser) ligase (AMP-forming) (EC 6.1.1.11), encoded by Psest_2036. KEGG R03662.
- H(+) + diphosphate(3-) + AMP + Met-tRNA(Met) <=> ATP + L-methionine zwitterion + tRNA(Met) in the intracellular. L-Methionine:tRNAMet ligase (AMP-forming) (EC 6.1.1.10), encoded by Psest_3047. KEGG R03659.
- H(+) + diphosphate(3-) + AMP + L-valyl-tRNA(Val) <=> L-valine zwitterion + ATP + tRNA(Val) in the intracellular. L-Valine:tRNAVal ligase (AMP-forming) (EC 6.1.1.9), encoded by Psest_1232. KEGG R03665.
- H(+) + diphosphate(3-) + AMP + Ala-tRNA(Ala) <=> ATP + L-alanine zwitterion + tRNA(Ala) in the intracellular. L-Alanine:tRNA(Ala) ligase (AMP-forming) (EC 6.1.1.7), encoded by Psest_2989. KEGG R03038.
- H(+) + ATP + L-lysinium(1+) + MNXM95609 <=> diphosphate(3-) + AMP + L-lysyl-tRNA(Lys) in the intracellular. L-Lysine:tRNALys ligase (AMP-forming) (EC 6.1.1.6), encoded by Psest_1549. KEGG R03658.
- H(+) + diphosphate(3-) + AMP + Leu-tRNA(Leu) <=> L-leucine zwitterion + ATP + tRNA(Leu) in the intracellular. L-Leucine:tRNA(Leu) ligase (AMP-forming) (EC 6.1.1.4), encoded by Psest_0525. KEGG R03657.
- H(+) + diphosphate(3-) + AMP + L-threonyl-tRNA(Thr) <=> L-threonine zwitterion + ATP + tRNA(Thr) in the intracellular. L-Threonine:tRNA(Thr) ligase (AMP-forming) (EC 6.1.1.3), encoded by Psest_1968. KEGG R03663.
- H(+) + diphosphate(3-) + AMP + L-tryptophyl-tRNA(Trp) <=> ATP + tRNA(Trp) + L-tryptophan zwitterion in the intracellular. L-Tryptophan -tRNA(Trp) ligase (AMP-forming) (EC 6.1.1.2), encoded by Psest_0721 or Psest_1889. KEGG R03664.
- H(+) + diphosphate(3-) + AMP + L-tyrosyl-tRNA(Tyr) <=> ATP + L-tyrosine zwitterion + tRNA(Tyr) in the intracellular. L-Tyrosine:tRNA(Tyr) ligase (AMP-forming) (EC 6.1.1.1), encoded by Psest_3635. KEGG R02918.
- H(+) + diphosphate(3-) + AMP + L-prolyl-tRNA(Pro) <=> L-proline + ATP + tRNA(Pro) in the intracellular. L-proline:tRNA(Pro) ligase (AMP-forming) (EC 6.1.1.15), encoded by Psest_1487. KEGG R03661.
- (6S)-5,6,7,8-tetrahydrofolate + N-formylmethionyl-tRNA(fMet) <=> 10-formyltetrahydrofolate(2-) + Met-tRNA(Met) in the intracellular. 10-Formyltetrahydrofolate:L-methionyl-tRNA N-formyltransferase (EC 2.1.2.9), encoded by Psest_0022. KEGG R03940.

Subsystem: Aminoacyl-tRNA biosynthesis